# Biosynthesis of nucleotide sugars - Moellerella wisconsensis
KEGG pathway mwi01250
Organism: Moellerella wisconsensis (Prokaryotes > Bacteria > Enterobacteria > Moellerella)
Genes are placed on KEGG's reference pathway by orthology. The organism may not use every step.
Class: Pathway map

## UDP-MurNAc biosynthesis, Fru-6P => UDP-MurNAc (module M00995, complete in this genome)
1) D-Fructose 6-phosphate => D-Glucosamine 6-phosphate. L-Glutamine + D-Fructose 6-phosphate <=> L-Glutamate + D-Glucosamine 6-phosphate (R00768, EC 2.6.1.16). Catalysed by glutamine---fructose-6-phosphate transaminase (isomerizing): glmS (MNY66_00095).
2) D-Glucosamine 6-phosphate => alpha-D-Glucosamine 1-phosphate. alpha-D-Glucosamine 1-phosphate <=> D-Glucosamine 6-phosphate (R02060, EC 5.4.2.10). Catalysed by phosphoglucosamine mutase: glmM (MNY66_14360).
3) alpha-D-Glucosamine 1-phosphate => N-Acetyl-alpha-D-glucosamine 1-phosphate. Acetyl-CoA + alpha-D-Glucosamine 1-phosphate <=> CoA + N-Acetyl-alpha-D-glucosamine 1-phosphate (R05332, EC 2.3.1.157). Catalysed by bifunctional UDP-N-acetylglucosamine pyrophosphorylase / glucosamine-1-phosphate N-acetyltransferase: glmU (MNY66_00100).
4) N-Acetyl-alpha-D-glucosamine 1-phosphate => UDP-N-acetyl-alpha-D-glucosamine. UTP + N-Acetyl-alpha-D-glucosamine 1-phosphate <=> Diphosphate + UDP-N-acetyl-alpha-D-glucosamine (R00416, EC 2.7.7.23). Catalysed by bifunctional UDP-N-acetylglucosamine pyrophosphorylase / glucosamine-1-phosphate N-acetyltransferase: glmU.
5) UDP-N-acetyl-alpha-D-glucosamine => UDP-N-acetyl-3-(1-carboxyvinyl)-D-glucosamine. Phosphoenolpyruvate + UDP-N-acetyl-alpha-D-glucosamine <=> UDP-N-acetyl-3-(1-carboxyvinyl)-D-glucosamine + Orthophosphate (R00660, EC 2.5.1.7). Catalysed by UDP-N-acetylglucosamine 1-carboxyvinyltransferase: murA (MNY66_02175).
6) UDP-N-acetyl-3-(1-carboxyvinyl)-D-glucosamine => UDP-N-acetylmuramate. UDP-N-acetylmuramate + NAD+ <=> UDP-N-acetyl-3-(1-carboxyvinyl)-D-glucosamine + NADH + H+ (R03191, EC 1.3.1.98). Catalysed by UDP-N-acetylmuramate dehydrogenase: murB (MNY66_15195). Alternatively: UDP-N-acetylmuramate + NADP+ <=> UDP-N-acetyl-3-(1-carboxyvinyl)-D-glucosamine + NADPH + H+ (R03192, EC 1.3.1.98). Catalysed by UDP-N-acetylmuramate dehydrogenase: murB.

## ADP-LDmanHep biosynthesis, sedoheptulose-7P => ADP-LDmanHep (module M00064, complete in this genome)
1) Sedoheptulose 7-phosphate <=> D-glycero-beta-D-manno-Heptose 7-phosphate (R05645, EC 5.3.1.28). Catalysed by D-sedoheptulose 7-phosphate isomerase: lpcA (MNY66_03255), MNY66_17770.
2) D-glycero-beta-D-manno-Heptose 7-phosphate => D-glycero-beta-D-manno-Heptose 1,7-bisphosphate. ATP + D-glycero-beta-D-manno-Heptose 7-phosphate <=> ADP + D-glycero-beta-D-manno-Heptose 1,7-bisphosphate (R05646, EC 2.7.1.167). Catalysed by D-beta-D-heptose 7-phosphate kinase / D-beta-D-heptose 1-phosphate adenosyltransferase: hldE (MNY66_02410).
3) D-glycero-beta-D-manno-Heptose 1,7-bisphosphate => D-glycero-beta-D-manno-Heptose 1-phosphate. D-glycero-beta-D-manno-Heptose 1,7-bisphosphate + H2O <=> D-glycero-beta-D-manno-Heptose 1-phosphate + Orthophosphate (R05647, EC 3.1.3.82). Catalysed by D-glycero-D-manno-heptose 1,7-bisphosphate phosphatase: gmhB (MNY66_02880).
4) D-glycero-beta-D-manno-Heptose 1-phosphate => ADP-D-glycero-beta-D-manno-heptose. ATP + D-glycero-beta-D-manno-Heptose 1-phosphate <=> Diphosphate + ADP-D-glycero-beta-D-manno-heptose (R05644, EC 2.7.7.70). Catalysed by D-beta-D-heptose 7-phosphate kinase / D-beta-D-heptose 1-phosphate adenosyltransferase: hldE.
5) ADP-D-glycero-beta-D-manno-heptose <=> ADP-L-glycero-beta-D-manno-heptose (R05176, EC 5.1.3.20). Catalysed by ADP-L-glycero-D-manno-heptose 6-epimerase: rfaD (MNY66_15505).

## CMP-KDO biosynthesis, ribulose-5P => CMP-KDO (module M00063, complete in this genome)
1) D-Ribulose 5-phosphate => D-Arabinose 5-phosphate. D-Arabinose 5-phosphate <=> D-Ribulose 5-phosphate (R01530, EC 5.3.1.13). Catalysed by arabinose-5-phosphate isomerase: kdsD (MNY66_02140).
2) D-Arabinose 5-phosphate => 3-Deoxy-D-manno-octulosonate 8-phosphate. 3-Deoxy-D-manno-octulosonate 8-phosphate + Orthophosphate <=> Phosphoenolpyruvate + D-Arabinose 5-phosphate + H2O (R03254, EC 2.5.1.55). Catalysed by 2-dehydro-3-deoxyphosphooctonate aldolase (KDO 8-P synthase): kdsA (MNY66_07495).
3) 3-Deoxy-D-manno-octulosonate 8-phosphate => 3-Deoxy-D-manno-octulosonate. 3-Deoxy-D-manno-octulosonate 8-phosphate + H2O <=> 3-Deoxy-D-manno-octulosonate + Orthophosphate (R03350, EC 3.1.3.45). Catalysed by 3-deoxy-D-manno-octulosonate 8-phosphate phosphatase (KDO 8-P phosphatase): kdsC (MNY66_02135).
4) 3-Deoxy-D-manno-octulosonate => CMP-3-deoxy-D-manno-octulosonate. CTP + 3-Deoxy-D-manno-octulosonate <=> Diphosphate + CMP-3-deoxy-D-manno-octulosonate (R03351, EC 2.7.7.38). Catalysed by 3-deoxy-manno-octulosonate cytidylyltransferase (CMP-KDO synthetase): kdsB (MNY66_05035).

## Und-P-alpha-L-Ara4N biosynthesis, UDP-Glc => UDP-L-Ara4FN => Und-P-alpha-L-Ara4N (module M00761, complete in this genome)
1) UDP-glucose => UDP-glucuronate. UDP-glucose + H2O + 2 NAD+ <=> UDP-glucuronate + 2 NADH + 2 H+ (R00286, EC 1.1.1.22). Catalysed by UDPglucose 6-dehydrogenase: MNY66_11795, MNY66_15630.
2) UDP-glucuronate => UDP-L-Ara4O. UDP-glucuronate + NAD+ <=> UDP-L-Ara4O + CO2 + NADH + H+ (R07658, EC 1.1.1.305). Catalysed by UDP-4-amino-4-deoxy-L-arabinose formyltransferase / UDP-glucuronic acid dehydrogenase (UDP-4-keto-hexauronic acid decarboxylating): arnA (MNY66_06895).
3) UDP-L-Ara4O => UDP-L-Ara4N. UDP-L-Ara4O + L-Glutamate <=> UDP-L-Ara4N + 2-Oxoglutarate (R07659, EC 2.6.1.87). Catalysed by UDP-4-amino-4-deoxy-L-arabinose-oxoglutarate aminotransferase: arnB (MNY66_06885).
4) UDP-L-Ara4N => UDP-L-Ara4FN. 10-Formyltetrahydrofolate + UDP-L-Ara4N <=> Tetrahydrofolate + UDP-L-Ara4FN (R07660, EC 2.1.2.13). Catalysed by UDP-4-amino-4-deoxy-L-arabinose formyltransferase / UDP-glucuronic acid dehydrogenase (UDP-4-keto-hexauronic acid decarboxylating): arnA.
5) UDP-L-Ara4FN => Undecaprenyl phosphate alpha-L-Ara4FN. UDP-L-Ara4FN + di-trans,poly-cis-Undecaprenyl phosphate <=> Undecaprenyl phosphate alpha-L-Ara4FN + UDP (R07661, EC 2.4.2.53). Catalysed by undecaprenyl-phosphate 4-deoxy-4-formamido-L-arabinose transferase: arnC (MNY66_06890).
6) Undecaprenyl phosphate alpha-L-Ara4FN => Undecaprenyl phosphate alpha-L-Ara4N. Undecaprenyl phosphate alpha-L-Ara4FN + H2O <=> Undecaprenyl phosphate alpha-L-Ara4N + Formate (R07662, EC 3.5.1.-). Catalysed by undecaprenyl phosphate-alpha-L-ara4FN deformylase: arnD (MNY66_06900).

## dTDP-D-Fuc4NAc biosynthesis, Glc-1P => dTDP-D-Fuc4NAc (module M01025, complete in this genome)
1) D-Glucose 1-phosphate => dTDP-glucose. dTTP + D-Glucose 1-phosphate <=> Diphosphate + dTDP-glucose (R02328, EC 2.7.7.24). Catalysed by glucose-1-phosphate thymidylyltransferase: rfbA (MNY66_11730), rfbA (MNY66_14810).
2) dTDP-glucose => dTDP-4-oxo-6-deoxy-D-glucose. dTDP-glucose <=> dTDP-4-oxo-6-deoxy-D-glucose + H2O (R06513, EC 4.2.1.46). Catalysed by dTDP-glucose 4,6-dehydratase: rfbB (MNY66_11725), rffG (MNY66_14815).
3) dTDP-4-oxo-6-deoxy-D-glucose => dTDP-4-amino-4,6-dideoxy-D-galactose. dTDP-4-amino-4,6-dideoxy-D-galactose + 2-Oxoglutarate <=> dTDP-4-oxo-6-deoxy-D-glucose + L-Glutamate (R04438, EC 2.6.1.59). Catalysed by dTDP-4-amino-4,6-dideoxygalactose transaminase: rffA (MNY66_14800).
4) dTDP-4-amino-4,6-dideoxy-D-galactose => dTDP-4-acetamido-4,6-dideoxy-alpha-D-galactose. Acetyl-CoA + dTDP-4-amino-4,6-dideoxy-D-galactose <=> CoA + dTDP-4-acetamido-4,6-dideoxy-alpha-D-galactose (R10142, EC 2.3.1.210). Catalysed by dTDP-4-amino-4,6-dideoxy-D-galactose acyltransferase: rffC (MNY66_14805).

## UDP-Glc biosynthesis, Glc => UDP-Glc (module M00549, complete in this genome)
1) alpha-D-Glucose => alpha-D-Glucose 6-phosphate. Polyphosphate + alpha-D-Glucose <=> Polyphosphate + alpha-D-Glucose 6-phosphate (R02189, EC 2.7.1.63). Catalysed by polyphosphate glucokinase: MNY66_07595.
2) alpha-D-Glucose 6-phosphate => D-Glucose 1-phosphate. D-Glucose 1-phosphate <=> alpha-D-Glucose 6-phosphate (R00959, EC 5.4.2.2). Catalysed by phosphoglucomutase: pgm (MNY66_04960).
3) D-Glucose 1-phosphate => UDP-glucose. UTP + D-Glucose 1-phosphate <=> Diphosphate + UDP-glucose (R00289, EC 2.7.7.9). Catalysed by UTP--glucose-1-phosphate uridylyltransferase: galU (MNY66_08530).

## GDP-Man biosynthesis, Fru-6P => GDP-Man (module M01000, complete in this genome)
1) D-Fructose 6-phosphate <=> D-Mannose 6-phosphate. D-Mannose 6-phosphate <=> D-Fructose 6-phosphate (R00772, EC 5.3.1.8). Catalysed by mannose-6-phosphate isomerase: manA (MNY66_08230).
2) D-Mannose 6-phosphate <=> D-Mannose 1-phosphate (R01818, EC 5.4.2.8). Catalysed by phosphomannomutase: MNY66_11780.
3) D-Mannose 1-phosphate => GDP-mannose. GTP + D-Mannose 1-phosphate <=> Diphosphate + GDP-mannose (R00885, EC 2.7.7.13). Catalysed by mannose-1-phosphate guanylyltransferase: MNY66_11775.

## UDP-Gal biosynthesis, Gal => UDP-Gal (module M00554, complete in this genome)
1) alpha-D-Galactose => alpha-D-Galactose 1-phosphate. ATP + alpha-D-Galactose <=> ADP + alpha-D-Galactose 1-phosphate (R01092, EC 2.7.1.6). Catalysed by galactokinase: galK (MNY66_10920).
2) alpha-D-Galactose 1-phosphate => UDP-alpha-D-galactose. UDP-glucose + alpha-D-Galactose 1-phosphate <=> D-Glucose 1-phosphate + UDP-alpha-D-galactose (R00955, EC 2.7.7.12). Catalysed by UDPglucose--hexose-1-phosphate uridylyltransferase: MNY66_10925.

## UDP-ManNAcA biosynthesis, UDP-GlcNAc => UDP-ManNAcA (module M01014, complete in this genome)
1) UDP-N-acetyl-alpha-D-glucosamine <=> UDP-N-acetyl-D-mannosamine (R00420, EC 5.1.3.14). Catalysed by UDP-N-acetylglucosamine 2-epimerase (non-hydrolysing): wecB (MNY66_14825).
2) UDP-N-acetyl-D-mannosamine => UDP-N-acetyl-D-mannosaminouronate. UDP-N-acetyl-D-mannosamine + 2 NAD+ + H2O <=> UDP-N-acetyl-D-mannosaminouronate + 2 NADH + 2 H+ (R03317, EC 1.1.1.336). Catalysed by UDP-N-acetyl-D-mannosaminuronic acid dehydrogenase: wecC (MNY66_14820).

## GDP-DDmanHep biosynthesis, sedoheptulose-7P => GDP-DDmanHep (module M01028, partly present)
1) Sedoheptulose 7-phosphate <=> D-glycero-alpha-D-manno-Heptose 7-phosphate (R09769, EC 5.3.1.28). Catalysed by D-sedoheptulose 7-phosphate isomerase: lpcA, MNY66_17770.
2) D-glycero-alpha-D-manno-Heptose 7-phosphate => D-glycero-alpha-D-manno-Heptose 1,7-bisphosphate. Reaction R09770. No gene is listed for this step.
3) D-glycero-alpha-D-manno-Heptose 1,7-bisphosphate => D-glycero-alpha-D-manno-Heptose 1-phosphate. D-glycero-alpha-D-manno-Heptose 1,7-bisphosphate + H2O <=> D-glycero-alpha-D-manno-Heptose 1-phosphate + Orthophosphate (R09771, EC 3.1.3.83). Catalysed by D-glycero-D-manno-heptose 1,7-bisphosphate phosphatase: gmhB.
4) D-glycero-alpha-D-manno-Heptose 1-phosphate => GDP-D-glycero-alpha-D-manno-heptose. Reaction R09772. No gene is listed for this step.

## Further reactions
- 1,6-Anhydro-N-acetyl-beta-muramate => N-Acetylmuramic acid 6-phosphate. ATP + 1,6-Anhydro-N-acetyl-beta-muramate + H2O <=> ADP + N-Acetylmuramic acid 6-phosphate (R12755, EC 2.7.1.170). Catalysed by anhydro-N-acetylmuramic acid kinase: anmK (MNY66_07120).
- N-Acetyl-D-glucosamine => N-Acetyl-D-glucosamine 6-phosphate. ATP + N-Acetyl-D-glucosamine <=> ADP + N-Acetyl-D-glucosamine 6-phosphate (R01201, EC 2.7.1.59). Catalysed by N-acetylglucosamine kinase: nagK (MNY66_00050).
- UDP-glucuronate <=> UDP-D-galacturonate (R01385, EC 5.1.3.6). Catalysed by UDP-glucuronate 4-epimerase: MNY66_11785.
- UDP-glucose <=> UDP-alpha-D-galactose (R00291, EC 5.1.3.2). Catalysed by UDP-glucose 4-epimerase: galE (MNY66_15465).
- alpha-D-Glucose 6-phosphate <=> D-Fructose 6-phosphate (R13199, EC 5.3.1.9). Catalysed by glucose-6-phosphate isomerase: pgi (MNY66_14065).
- D-Fructose => D-Fructose 6-phosphate. ATP + D-Fructose <=> ADP + D-Fructose 6-phosphate (R00760, EC 2.7.1.4). Catalysed by fructokinase: MNY66_12585.

## Modules complete in this genome
- CMP-KDO biosynthesis, ribulose-5P => CMP-KDO (M00063)
- ADP-LDmanHep biosynthesis, sedoheptulose-7P => ADP-LDmanHep (M00064)
- UDP-Glc biosynthesis, Glc => UDP-Glc (M00549)
- Und-P-alpha-L-Ara4N biosynthesis, UDP-Glc => UDP-L-Ara4FN => Und-P-alpha-L-Ara4N (M00761)
- UDP-Gal biosynthesis, Gal => UDP-Gal (M00554)
- UDP-GlcNAc biosynthesis, prokaryotes, Fru-6P => UDP-GlcNAc (M00909)
- UDP-MurNAc biosynthesis, Fru-6P => UDP-MurNAc (M00995)
- UDP-GlcA/GalA biosynthesis, UDP-Glc => UDP-GlcA => UDP-GalA (M00999)
- UDP-ManNAcA biosynthesis, UDP-GlcNAc => UDP-ManNAcA (M01014)
- dTDP-D-Fuc4NAc biosynthesis, Glc-1P => dTDP-D-Fuc4NAc (M01025)
- GDP-Man biosynthesis, Fru-6P => GDP-Man (M01000)
